A KEGG organism pathway
Organism: Streptococcus thermophilus MN-ZLW-002 (Prokaryotes > Bacteria > Bacilli > Streptococcus) (part 2 of 2)
Derived from the reference map by orthology, which does not show that the pathway is active here.

[Further reactions]
  Pyruvate <=> Acetyl-CoA. Pyruvate + CoA + NAD+ <=> Acetyl-CoA + CO2 + NADH + H+ (R00209, EC 1.2.1.104). Catalysed by pyruvate dehydrogenase E1 component subunit alpha: Y1U_C0871; pyruvate dehydrogenase E1 component subunit beta: Y1U_C0872; dihydrolipoyl dehydrogenase: Y1U_C0874; pyruvate dehydrogenase E2 component (dihydrolipoyllysine-residue acetyltransferase): Y1U_C0873.
  L-Tyrosine <=> 3-(4-Hydroxyphenyl)pyruvate. L-Tyrosine + 2-Oxoglutarate <=> 3-(4-Hydroxyphenyl)pyruvate + L-Glutamate (R00734, EC 2.6.1.9). Catalysed by histidinol-phosphate aminotransferase: Y1U_C1142.
  Dimethylallyl diphosphate <=> tRNA containing 6-isopentenyladenosine. Dimethylallyl diphosphate + tRNA adenine <=> Diphosphate + tRNA containing 6-isopentenyladenosine (R01122, EC 2.5.1.75). Catalysed by tRNA dimethylallyltransferase: Y1U_C1079.
  Isochorismate <=> Salicylate. Isochorismate <=> Salicylate + Pyruvate (R06602, EC 4.2.99.21). Catalysed by isochorismate pyruvate lyase: Y1U_C1488.
  Diacetyl <=> (S)-Acetoin. Diacetyl + NADH + H+ <=> (S)-Acetoin + NAD+ (R09078, EC 1.1.1.304). Catalysed by meso-butanediol dehydrogenase / (S,S)-butanediol dehydrogenase / diacetyl reductase: Y1U_C0967.
  L-Valine <=> 3-Methyl-2-oxobutanoic acid. L-Valine + Pyruvate <=> 3-Methyl-2-oxobutanoic acid + L-Alanine (R01215, EC 2.6.1.66). Catalysed by alanine-synthesizing transaminase: Y1U_C1530.
  2-Oxoglutarate <=> Succinyl-CoA. 2-Oxoglutarate + CoA + NAD+ <=> Succinyl-CoA + CO2 + NADH + H+ (R08549, EC 1.2.1.105). Catalysed by dihydrolipoyl dehydrogenase: Y1U_C0874.
  L-Glutamate <=> L-Glutamyl 5-phosphate. ATP + L-Glutamate <=> ADP + L-Glutamyl 5-phosphate (R00239, EC 2.7.2.11). Catalysed by glutamate 5-kinase: Y1U_C1604.
  L-Glutamate <=> N-Acetyl-L-glutamate. Acetyl-CoA + L-Glutamate <=> CoA + N-Acetyl-L-glutamate (R00259, EC 2.3.1.1). Catalysed by glutamate N-acetyltransferase / amino-acid N-acetyltransferase: Y1U_C0447.
  N-Acetyl-L-glutamate <=> N-Acetyl-L-glutamate 5-phosphate. ATP + N-Acetyl-L-glutamate <=> ADP + N-Acetyl-L-glutamate 5-phosphate (R02649, EC 2.7.2.8). Catalysed by acetylglutamate kinase: Y1U_C0448.
  3-Phospho-D-glycerate <=> 3-Phospho-D-glyceroyl phosphate. ATP + 3-Phospho-D-glycerate <=> ADP + 3-Phospho-D-glyceroyl phosphate (R01512, EC 2.7.2.3). Catalysed by phosphoglycerate kinase: Y1U_C1670.
  3-Phospho-D-glycerate <=> 3-Phosphonooxypyruvate. 3-Phospho-D-glycerate + NAD+ <=> 3-Phosphonooxypyruvate + NADH + H+ (R01513, EC 1.1.1.95). Catalysed by D-3-phosphoglycerate dehydrogenase / 2-oxoglutarate reductase: Y1U_C1422.
  L-Serine <=> Pyruvate. L-Serine <=> Pyruvate + Ammonia (R00220, EC 4.3.1.17, 4.3.1.19). Catalysed by L-serine dehydratase: Y1U_C1229; threonine dehydratase: Y1U_C0140.
  L-Serine <=> O-Phospho-L-serine. O-Phospho-L-serine + H2O <=> L-Serine + Orthophosphate (R00582, EC 3.1.3.3). Catalysed by phosphoserine phosphatase: Y1U_C1413.
  O-Phospho-L-serine <=> 3-Phosphonooxypyruvate. O-Phospho-L-serine + 2-Oxoglutarate <=> 3-Phosphonooxypyruvate + L-Glutamate (R04173, EC 2.6.1.52). Catalysed by phosphoserine aminotransferase: Y1U_C1424.
  L-Cystathionine <=> L-Homocysteine. L-Cystathionine + H2O <=> L-Homocysteine + Ammonia + Pyruvate (R01286, EC 4.4.1.13). Catalysed by cysteine-S-conjugate beta-lyase: Y1U_C1015; cysteine-S-conjugate beta-lyase: Y1U_C0338.
  2-(2'-Methylthio)ethylmalic acid <=> 3-(2'-Methylthio)ethylmalic acid (R08620, EC 4.2.1.170). Catalysed by 3-isopropylmalate/(R)-2-methylmalate dehydratase large subunit: Y1U_C1104.
  2-Oxo-5-methylthiopentanoic acid <=> Homomethionine. 2-Oxo-5-methylthiopentanoic acid + L-Amino acid <=> Homomethionine + 2-Oxo acid (R08622, EC 2.6.1.-). Catalysed by branched-chain amino acid aminotransferase: Y1U_C0567.
  L-Homocysteine <=> L-Methionine. 5-Methyltetrahydropteroyltri-L-glutamate + L-Homocysteine <=> Tetrahydropteroyltri-L-glutamate + L-Methionine (R04405, EC 2.1.1.14). Catalysed by 5-methyltetrahydropteroyltriglutamate--homocysteine methyltransferase: Y1U_C0753.
  L-Homocysteine <=> L-Methionine. S-Methyl-L-methionine + L-Homocysteine <=> 2 L-Methionine (R11063, EC 2.1.1.10). Catalysed by homocysteine S-methyltransferase: Y1U_C0561.
  2-Phospho-D-glycerate <=> Phosphoenolpyruvate. 2-Phospho-D-glycerate <=> Phosphoenolpyruvate + H2O (R00658, EC 4.2.1.11). Catalysed by enolase 1/2/3: Y1U_C0609.
  2-Phospho-D-glycerate <=> 3-Phospho-D-glycerate (R01518, EC 5.4.2.11). Catalysed by 2,3-bisphosphoglycerate-dependent phosphoglycerate mutase: Y1U_C1108.
  Ammonia <=> L-Glutamine. L-Glutamine + H2O <=> L-Glutamate + Ammonia (R00256, EC 6.3.5.5). Catalysed by carbamoyl-phosphate synthase large subunit: Y1U_C0504; carbamoyl-phosphate synthase small subunit: Y1U_C0503.
  L-Proline <=> (S)-1-Pyrroline-5-carboxylate. L-Proline + NAD+ <=> (S)-1-Pyrroline-5-carboxylate + NADH + H+ (R01248, EC 1.5.1.2). Catalysed by pyrroline-5-carboxylate reductase: Y1U_C1736.
  L-Proline <=> (S)-1-Pyrroline-5-carboxylate. L-Proline + NADP+ <=> (S)-1-Pyrroline-5-carboxylate + NADPH + H+ (R01251, EC 1.5.1.2). Catalysed by pyrroline-5-carboxylate reductase: Y1U_C1736.
  Phosphatidate <=> CDP-diacylglycerol. CTP + Phosphatidate <=> Diphosphate + CDP-diacylglycerol (R01799, EC 2.7.7.41). Catalysed by phosphatidate cytidylyltransferase: Y1U_C0187.
  Phosphatidate <=> 1-Acyl-sn-glycerol 3-phosphate. Phosphatidate + CoA <=> 1-Acyl-sn-glycerol 3-phosphate + Acyl-CoA (R02241, EC 2.3.1.51). Catalysed by 1-acyl-sn-glycerol-3-phosphate acyltransferase: Y1U_C1457.
  1,2-Diacyl-sn-glycerol <=> Phosphatidate. ATP + 1,2-Diacyl-sn-glycerol <=> ADP + Phosphatidate (R02240, EC 2.7.1.107). Catalysed by diacylglycerol kinase (ATP): Y1U_C1447.
  ADP <=> ATP. ATP + NDP <=> ADP + Nucleoside triphosphate (R00331, EC 2.7.4.6). Catalysed by nucleoside-diphosphate kinase: Y1U_C0969.
  L-Glutamate 5-semialdehyde <=> L-Glutamyl 5-phosphate. L-Glutamate 5-semialdehyde + Orthophosphate + NADP+ <=> L-Glutamyl 5-phosphate + NADPH + H+ (R03313, EC 1.2.1.41). Catalysed by glutamate-5-semialdehyde dehydrogenase: Y1U_C1603.
  N-Acetyl-L-glutamate 5-semialdehyde <=> N-Acetyl-L-glutamate 5-phosphate. N-Acetyl-L-glutamate 5-semialdehyde + Orthophosphate + NADP+ <=> N-Acetyl-L-glutamate 5-phosphate + NADPH + H+ (R03443, EC 1.2.1.38). Catalysed by N-acetyl-gamma-glutamyl-phosphate reductase: Y1U_C0446.
  sn-Glycerol 3-phosphate <=> Glycerone phosphate. sn-Glycerol 3-phosphate + NAD+ <=> Glycerone phosphate + NADH + H+ (R00842, EC 1.1.1.94). Catalysed by glycerol-3-phosphate dehydrogenase (NAD(P)+): Y1U_C1719.
  sn-Glycerol 3-phosphate <=> Glycerone phosphate. sn-Glycerol 3-phosphate + NADP+ <=> Glycerone phosphate + NADPH + H+ (R00844, EC 1.1.1.94). Catalysed by glycerol-3-phosphate dehydrogenase (NAD(P)+): Y1U_C1719.
  sn-Glycerol 3-phosphate <=> 1-Acyl-sn-glycerol 3-phosphate. Acyl phosphate + sn-Glycerol 3-phosphate <=> 1-Acyl-sn-glycerol 3-phosphate + Orthophosphate (R12241, EC 2.3.1.275). Catalysed by acyl phosphate:glycerol-3-phosphate acyltransferase: Y1U_C0564.
  D-Ribulose 5-phosphate <=> D-Xylulose 5-phosphate (R01529, EC 5.1.3.1). Catalysed by ribulose-phosphate 3-epimerase: Y1U_C1685.
  D-Fructose 6-phosphate <=> D-Fructose 1,6-bisphosphate. ATP + D-Fructose 6-phosphate <=> ADP + D-Fructose 1,6-bisphosphate (R00756, EC 2.7.1.11). Catalysed by 6-phosphofructokinase 1: Y1U_C1100.
  D-Fructose 1,6-bisphosphate <=> Glycerone phosphate + D-Glyceraldehyde 3-phosphate (R01068, EC 4.1.2.13). Catalysed by fructose-bisphosphate aldolase, class II: Y1U_C1796.
  D-Glyceraldehyde 3-phosphate <=> Glycerone phosphate (R01015, EC 5.3.1.1). Catalysed by triosephosphate isomerase (TIM): Y1U_C0470.
  D-Glyceraldehyde 3-phosphate <=> 3-Phospho-D-glyceroyl phosphate. D-Glyceraldehyde 3-phosphate + Orthophosphate + NAD+ <=> 3-Phospho-D-glyceroyl phosphate + NADH + H+ (R01061, EC 1.2.1.12). Catalysed by glyceraldehyde 3-phosphate dehydrogenase (phosphorylating): Y1U_C1676.
  D-Glyceraldehyde 3-phosphate + D-Fructose 6-phosphate <=> D-Erythrose 4-phosphate + D-Xylulose 5-phosphate. D-Fructose 6-phosphate + D-Glyceraldehyde 3-phosphate <=> D-Erythrose 4-phosphate + D-Xylulose 5-phosphate (R01067, EC 2.2.1.1). Catalysed by transketolase: Y1U_C0294.
  D-Glyceraldehyde 3-phosphate + Sedoheptulose 7-phosphate <=> D-Xylulose 5-phosphate + D-Ribose 5-phosphate. Sedoheptulose 7-phosphate + D-Glyceraldehyde 3-phosphate <=> D-Ribose 5-phosphate + D-Xylulose 5-phosphate (R01641, EC 2.2.1.1). Catalysed by transketolase: Y1U_C0294.
  D-Ribose 5-phosphate <=> 5-Phospho-alpha-D-ribose 1-diphosphate. ATP + D-Ribose 5-phosphate <=> AMP + 5-Phospho-alpha-D-ribose 1-diphosphate (R01049, EC 2.7.6.1). Catalysed by ribose-phosphate pyrophosphokinase: Y1U_C0024, Y1U_C1360.
  D-Ribose 5-phosphate <=> D-Ribulose 5-phosphate (R01056, EC 5.3.1.6). Catalysed by ribose 5-phosphate isomerase A: Y1U_C0806.
  2-Oxoadipate <=> Glutaryl-CoA. 2-Oxoadipate + CoA + NAD+ <=> Glutaryl-CoA + CO2 + NADH + H+ (R01933, EC 1.2.1.-). Catalysed by dihydrolipoyl dehydrogenase: Y1U_C0874.
  Indole <=> L-Tryptophan. L-Serine + Indole <=> L-Tryptophan + H2O (R00674, EC 4.2.1.20). Catalysed by tryptophan synthase alpha chain: Y1U_C1481; tryptophan synthase beta chain: Y1U_C1482.
  Agmatine <=> Putrescine. Agmatine + H2O <=> Putrescine + Urea (R01157, EC 3.5.3.11). Catalysed by agmatinase: Y1U_C0960.
  Prephenate <=> 3-(4-Hydroxyphenyl)pyruvate. Prephenate + NAD+ <=> 3-(4-Hydroxyphenyl)pyruvate + CO2 + NADH + H+ (R01728, EC 1.3.1.12). Catalysed by prephenate dehydrogenase: Y1U_C0617.
  Isocitrate <=> Oxalosuccinate. Isocitrate + NADP+ <=> Oxalosuccinate + NADPH + H+ (R01899, EC 1.1.1.42). Catalysed by isocitrate dehydrogenase: Y1U_C1182.
  Oxalosuccinate <=> 2-Oxoglutarate. Oxalosuccinate <=> 2-Oxoglutarate + CO2 (R00268, EC 1.1.1.42). Catalysed by isocitrate dehydrogenase: Y1U_C1182.
  D-Glucose 1-phosphate <=> alpha-D-Glucose 6-phosphate (R00959, EC 5.4.2.2). Catalysed by phosphoglucomutase: Y1U_C1071.
  alpha-D-Glucose 6-phosphate <=> beta-D-Glucose 6-phosphate (R02739, EC 5.3.1.9). Catalysed by glucose-6-phosphate isomerase: Y1U_C0183.
  alpha-D-Glucose 6-phosphate <=> beta-D-Fructose 6-phosphate (R02740, EC 5.3.1.9). Catalysed by glucose-6-phosphate isomerase: Y1U_C0183.
  alpha-D-Glucose 6-phosphate <=> D-Fructose 6-phosphate (R13199, EC 5.3.1.9). Catalysed by glucose-6-phosphate isomerase: Y1U_C0183.
  D-Glucose 1-phosphate <=> D-Glucose 6-phosphate (R08639, EC 5.4.2.2). Catalysed by phosphoglucomutase: Y1U_C1071.
  D-Glucose 6-phosphate <=> D-Glucose. ATP + D-Glucose <=> ADP + D-Glucose 6-phosphate (R00299, EC 2.7.1.2). Catalysed by glucokinase: Y1U_C0695.
  D-Glucose 6-phosphate <=> D-Fructose 6-phosphate (R00771, EC 5.3.1.9). Catalysed by glucose-6-phosphate isomerase: Y1U_C0183.
  1D-myo-Inositol 3-phosphate <=> myo-Inositol. 1D-myo-Inositol 3-phosphate + H2O <=> myo-Inositol + Orthophosphate (R01187, EC 3.1.3.25). Catalysed by myo-inositol-1(or 4)-monophosphatase: Y1U_C0900.
  Starch <=> D-Glucose 1-phosphate. Starch + Orthophosphate <=> Amylose + D-Glucose 1-phosphate (R02111, EC 2.4.1.1). Catalysed by glycogen phosphorylase: Y1U_C0886; 4-alpha-glucanotransferase: Y1U_C0885.
  Starch <=> Maltose + Dextrin. Starch <=> Dextrin + Maltose (R02112, EC 3.2.1.1). Catalysed by alpha-amylase: Y1U_C1435.
  Maltodextrin <=> Maltose. Maltodextrin + H2O <=> Maltose (R11262, EC 3.2.1.1). Catalysed by alpha-amylase: Y1U_C1435.
  L-Homoserine <=> O-Succinyl-L-homoserine. Succinyl-CoA + L-Homoserine <=> CoA + O-Succinyl-L-homoserine (R01777, EC 2.3.1.46). Catalysed by homoserine O-succinyltransferase/O-acetyltransferase: Y1U_C1125.
  O-Succinyl-L-homoserine <=> Succinate + L-Cystathionine. O-Succinyl-L-homoserine + L-Cysteine <=> L-Cystathionine + Succinate (R03260, EC 2.5.1.48). Catalysed by cystathionine gamma-synthase: Y1U_C0337.
  L-Threonine <=> 2-Oxobutanoate. L-Threonine <=> 2-Oxobutanoate + Ammonia (R00996, EC 4.3.1.19). Catalysed by threonine dehydratase: Y1U_C0140.
  Penicillin <=> Penicilloic acid. Penicillin + H2O <=> Penicilloic acid (R06363, EC 3.5.2.6). Catalysed by beta-lactamase class A: Y1U_C0690.
  Fe-coproporphyrin III <=> Coproporphyrin III. Fe-coproporphyrin III + 2 H+ <=> Coproporphyrin III + Fe2+ (R11329, EC 4.99.1.9). Catalysed by protoporphyrin/coproporphyrin ferrochelatase: Y1U_C0950.
  Aminofructose 6-phosphate <=> Iminoerythrose 4-phosphate. Aminofructose 6-phosphate + D-Ribose 5-phosphate <=> Iminoerythrose 4-phosphate + Sedoheptulose 7-phosphate (R06590, EC 2.2.1.1). Catalysed by transketolase: Y1U_C0294.
  AMP <=> ADP. ATP + AMP <=> 2 ADP (R00127, EC 2.7.4.3). Catalysed by adenylate kinase: Y1U_C1808.
  IMP <=> 1-(5'-Phosphoribosyl)-5-formamido-4-imidazolecarboxamide. IMP + H2O <=> 1-(5'-Phosphoribosyl)-5-formamido-4-imidazolecarboxamide (R01127, EC 3.5.4.10). Catalysed by phosphoribosylaminoimidazolecarboxamide formyltransferase / IMP cyclohydrolase: Y1U_C0035.
  IMP <=> Xanthosine 5'-phosphate. IMP + NAD+ + H2O <=> Xanthosine 5'-phosphate + NADH + H+ (R01130, EC 1.1.1.205). Catalysed by IMP dehydrogenase: Y1U_C1902.
  Xanthosine 5'-phosphate <=> Xanthine. Xanthosine 5'-phosphate + Diphosphate <=> Xanthine + 5-Phospho-alpha-D-ribose 1-diphosphate (R02142, EC 2.4.2.22, 2.4.2.8). Catalysed by hypoxanthine phosphoribosyltransferase: Y1U_C0012; xanthine phosphoribosyltransferase: Y1U_C1253.
  Xanthosine <=> Xanthine. Xanthosine + Orthophosphate <=> Xanthine + alpha-D-Ribose 1-phosphate (R02297, EC 2.4.2.1). Catalysed by purine-nucleoside phosphorylase: Y1U_C0808; purine-nucleoside phosphorylase: Y1U_C0812.
  L-Asparagine <=> L-Aspartate. ATP + L-Aspartate + Ammonia <=> AMP + Diphosphate + L-Asparagine (R00483, EC 6.3.1.1). Catalysed by aspartate--ammonia ligase: Y1U_C0362.
  L-Asparagine <=> L-Aspartate. L-Asparagine + H2O <=> L-Aspartate + Ammonia (R00485, EC 3.5.1.1). Catalysed by L-asparaginase: Y1U_C1613.
  (S)-Lactate <=> Pyruvate. (S)-Lactate + NAD+ <=> Pyruvate + NADH + H+ (R00703, EC 1.1.1.27). Catalysed by L-lactate dehydrogenase: Y1U_C0619, Y1U_C1197.
  Ethanol <=> Acetaldehyde. Ethanol + NAD+ <=> Acetaldehyde + NADH + H+ (R00754, EC 1.1.1.1). Catalysed by alcohol dehydrogenase, propanol-preferring: Y1U_C0988.
  5-Phosphoribosylamine <=> 5-Phospho-alpha-D-ribose 1-diphosphate. 5-Phosphoribosylamine + Diphosphate + L-Glutamate <=> L-Glutamine + 5-Phospho-alpha-D-ribose 1-diphosphate + H2O (R01072, EC 2.4.2.14). Catalysed by amidophosphoribosyltransferase: Y1U_C0032.
  L-Leucine <=> 4-Methyl-2-oxopentanoate. L-Leucine + 2-Oxoglutarate <=> 4-Methyl-2-oxopentanoate + L-Glutamate (R01090, EC 2.6.1.42). Catalysed by branched-chain amino acid aminotransferase: Y1U_C0567.
  alpha-D-Glucose <=> beta-D-Glucose (R01602, EC 5.1.3.3). Catalysed by aldose 1-epimerase: Y1U_C1307.
  beta-D-Glucose <=> beta-D-Glucose 6-phosphate. ATP + beta-D-Glucose <=> ADP + beta-D-Glucose 6-phosphate (R01600, EC 2.7.1.2). Catalysed by glucokinase: Y1U_C0695.
  Apo-[acyl-carrier protein] <=> Acyl-carrier protein. CoA + Apo-[acyl-carrier protein] <=> Adenosine 3',5'-bisphosphate + Acyl-carrier protein (R01625, EC 2.7.8.7). Catalysed by holo-[acyl-carrier protein] synthase: Y1U_C1617.
  alpha-D-Glucose <=> alpha-D-Glucose 6-phosphate. ATP + alpha-D-Glucose <=> ADP + alpha-D-Glucose 6-phosphate (R01786, EC 2.7.1.2). Catalysed by glucokinase: Y1U_C0695.
  N-Acetylornithine <=> N-Acetyl-L-glutamate 5-semialdehyde. N-Acetylornithine + 2-Oxoglutarate <=> N-Acetyl-L-glutamate 5-semialdehyde + L-Glutamate (R02283, EC 2.6.1.11). Catalysed by acetylornithine/N-succinyldiaminopimelate aminotransferase: Y1U_C0449.
  N6-Acetyl-LL-2,6-diaminoheptanedioate <=> LL-2,6-Diaminoheptanedioate. N6-Acetyl-LL-2,6-diaminoheptanedioate + H2O <=> Acetate + LL-2,6-Diaminoheptanedioate (R02733, EC 3.5.1.47). Catalysed by N-acetyldiaminopimelate deacetylase: Y1U_C1723.
  (R,R)-Butane-2,3-diol <=> (R)-Acetoin. (R,R)-Butane-2,3-diol + NAD+ <=> (R)-Acetoin + NADH + H+ (R02946, EC 1.1.1.4). Catalysed by meso-butanediol dehydrogenase / (S,S)-butanediol dehydrogenase / diacetyl reductase: Y1U_C0967.
  (S,S)-Butane-2,3-diol <=> (S)-Acetoin. (S,S)-Butane-2,3-diol + NAD+ <=> (S)-Acetoin + NADH + H+ (R03707, EC 1.1.1.76). Catalysed by meso-butanediol dehydrogenase / (S,S)-butanediol dehydrogenase / diacetyl reductase: Y1U_C0967.
  5-Phosphoribosylamine <=> 5'-Phosphoribosylglycinamide. ATP + 5-Phosphoribosylamine + Glycine <=> ADP + Orthophosphate + 5'-Phosphoribosylglycinamide (R04144, EC 6.3.4.13). Catalysed by phosphoribosylamine---glycine ligase: Y1U_C0040.
  5'-Phosphoribosylglycinamide <=> 5'-Phosphoribosyl-N-formylglycinamide. 10-Formyltetrahydrofolate + 5'-Phosphoribosylglycinamide <=> Tetrahydrofolate + 5'-Phosphoribosyl-N-formylglycinamide (R04325, EC 2.1.2.2). Catalysed by phosphoribosylglycinamide formyltransferase 1: Y1U_C0034.
  5'-Phosphoribosyl-N-formylglycinamide <=> 2-(Formamido)-N1-(5'-phosphoribosyl)acetamidine. ATP + 5'-Phosphoribosyl-N-formylglycinamide + L-Glutamine + H2O <=> ADP + Orthophosphate + 2-(Formamido)-N1-(5'-phosphoribosyl)acetamidine + L-Glutamate (R04463, EC 6.3.5.3). Catalysed by phosphoribosylformylglycinamidine synthase: Y1U_C0031.
  2-(Formamido)-N1-(5'-phosphoribosyl)acetamidine <=> Aminoimidazole ribotide. ATP + 2-(Formamido)-N1-(5'-phosphoribosyl)acetamidine <=> ADP + Orthophosphate + Aminoimidazole ribotide (R04208, EC 6.3.3.1). Catalysed by phosphoribosylformylglycinamidine cyclo-ligase: Y1U_C0033.
  Aminoimidazole ribotide <=> 5-Carboxyamino-1-(5-phospho-D-ribosyl)imidazole. ATP + Aminoimidazole ribotide + HCO3- <=> ADP + Orthophosphate + 5-Carboxyamino-1-(5-phospho-D-ribosyl)imidazole (R07404, EC 6.3.4.18). Catalysed by 5-(carboxyamino)imidazole ribonucleotide synthase: Y1U_C0042.
  5-Carboxyamino-1-(5-phospho-D-ribosyl)imidazole <=> 1-(5-Phospho-D-ribosyl)-5-amino-4-imidazolecarboxylate (R07405, EC 5.4.99.18). Catalysed by 5-(carboxyamino)imidazole ribonucleotide mutase: Y1U_C0041.
  1-(5-Phospho-D-ribosyl)-5-amino-4-imidazolecarboxylate <=> 1-(5'-Phosphoribosyl)-5-amino-4-(N-succinocarboxamide)-imidazole. ATP + 1-(5-Phospho-D-ribosyl)-5-amino-4-imidazolecarboxylate + L-Aspartate <=> ADP + Orthophosphate + 1-(5'-Phosphoribosyl)-5-amino-4-(N-succinocarboxamide)-imidazole (R04591, EC 6.3.2.6). Catalysed by phosphoribosylaminoimidazole-succinocarboxamide synthase: Y1U_C0030.
  1-(5'-Phosphoribosyl)-5-amino-4-(N-succinocarboxamide)-imidazole <=> 1-(5'-Phosphoribosyl)-5-amino-4-imidazolecarboxamide. 1-(5'-Phosphoribosyl)-5-amino-4-(N-succinocarboxamide)-imidazole <=> Fumarate + 1-(5'-Phosphoribosyl)-5-amino-4-imidazolecarboxamide (R04559, EC 4.3.2.2). Catalysed by adenylosuccinate lyase: Y1U_C0045.
  1-(5'-Phosphoribosyl)-5-amino-4-imidazolecarboxamide <=> 1-(5'-Phosphoribosyl)-5-formamido-4-imidazolecarboxamide. 10-Formyltetrahydrofolate + 1-(5'-Phosphoribosyl)-5-amino-4-imidazolecarboxamide <=> Tetrahydrofolate + 1-(5'-Phosphoribosyl)-5-formamido-4-imidazolecarboxamide (R04560, EC 2.1.2.3). Catalysed by phosphoribosylaminoimidazolecarboxamide formyltransferase / IMP cyclohydrolase: Y1U_C0035.
  N6-Acetyl-LL-2,6-diaminoheptanedioate <=> N-Acetyl-L-2-amino-6-oxopimelate. N6-Acetyl-LL-2,6-diaminoheptanedioate + 2-Oxoglutarate <=> N-Acetyl-L-2-amino-6-oxopimelate + L-Glutamate (R04467, EC 2.6.1.-). Catalysed by aminotransferase: Y1U_C0026.
  meso-2,3-Butanediol <=> (R)-Acetoin. meso-2,3-Butanediol + NAD+ <=> (R)-Acetoin + NADH + H+ (R10505, EC 1.1.1.-). Catalysed by meso-butanediol dehydrogenase / (S,S)-butanediol dehydrogenase / diacetyl reductase: Y1U_C0967.
  UDP-glucose <=> D-Glucose 1-phosphate. UTP + D-Glucose 1-phosphate <=> Diphosphate + UDP-glucose (R00289, EC 2.7.7.9). Catalysed by UTP--glucose-1-phosphate uridylyltransferase: Y1U_C1720.
  D-Fructose <=> D-Fructose 6-phosphate. ATP + D-Fructose <=> ADP + D-Fructose 6-phosphate (R00760, EC 2.7.1.4). Catalysed by fructokinase: Y1U_C1623.
  Sucrose <=> D-Fructose. Sucrose + H2O <=> D-Fructose + D-Glucose (R00801, EC 3.2.1.26). Catalysed by beta-fructofuranosidase: Y1U_C1625.
  Enzyme N6-(dihydrolipoyl)lysine + NAD+ <=> Enzyme N6-(lipoyl)lysine + NADH + H+ (R07618, EC 1.8.1.4). Catalysed by dihydrolipoyl dehydrogenase: Y1U_C0874.

[Other genes on the map]
  Y1U_C0028: glycerol-3-phosphate acyltransferase PlsX [K03621; EC 2.3.1.274]

This pathway is Biosynthesis of secondary metabolites - Streptococcus thermophilus MN-ZLW-002.
KEGG pathway stw01110

[Modules complete in this genome]
  Valine/isoleucine biosynthesis, pyruvate => valine / 2-oxobutanoate => isoleucine (M00019)
  Cysteine biosynthesis, serine => cysteine (M00021)
  Tryptophan biosynthesis, chorismate => tryptophan (M00023)
  C10-C20 isoprenoid biosynthesis, bacteria (M00364)
  Histidine biosynthesis, PRPP => histidine (M00026)
  Threonine biosynthesis, aspartate => homoserine => threonine (M00018)
  Leucine biosynthesis, 2-oxoisovalerate => 2-oxoisocaproate (M00432)
  dTDP-L-Rha biosynthesis, Glc-1P => dTDP-L-Rha (M00793)

[Related pathways]
  Glycolysis / Gluconeogenesis; Citrate cycle (TCA cycle); Pentose phosphate pathway; Mycolic acid biosynthesis; Arginine biosynthesis; Purine metabolism; Alanine, aspartate and glutamate metabolism; Glycine, serine and threonine metabolism; Monobactam biosynthesis; Cysteine and methionine metabolism; Valine, leucine and isoleucine degradation; Valine, leucine and isoleucine biosynthesis; Lysine biosynthesis; Carbapenem biosynthesis; Histidine metabolism; Phenylalanine, tyrosine and tryptophan biosynthesis; Novobiocin biosynthesis; Cyanoamino acid metabolism; Starch and sucrose metabolism; Streptomycin biosynthesis; Polyketide sugar unit biosynthesis; Acarbose and validamycin biosynthesis; Glycerophospholipid metabolism; Glyoxylate and dicarboxylate metabolism; Butanoate metabolism; Riboflavin metabolism; Pantothenate and CoA biosynthesis; Porphyrin metabolism; Terpenoid backbone biosynthesis
